O-glycan degradation in Salmonella enterica subsp enterica serovar Enteritidis str 18569
Subsystem of AGORA2 Salmonella enterica subsp enterica serovar Enteritidis str 18569, a genome-scale metabolic model of Salmonella enterica subsp enterica serovar Enteritidis str 18569, version 2.01. It holds 5 reactions and 3 genes.

1. GD1b synthase
   CMP-N-acetyl-beta-neuraminate(2-) + ganglioside GM1 <-> CMP + GD1b + proton  (cytosol)
   Genes: WP_000348077.1 or SEE18569_RS16910

2. GD2 synthase
   N-Acetyl-D-galactosaminyl-1,4-beta-N-acetylneuraminyl-2,3-alpha-D- galactosyl-1,4-beta-D-glucosylceramide + CMP-N-acetyl-beta-neuraminate(2-) <-> CMP + GD2 + proton  (cytosol)
   Genes: SEE18569_RS16910 or WP_000348077.1

3. GQ1 synthase
   CMP-N-acetyl-beta-neuraminate(2-) + GT1a <-> CMP + GQ1 + proton  (cytosol)
   Genes: WP_000348077.1 or SEE18569_RS16910

4. GT1b synthase
   CMP-N-acetyl-beta-neuraminate(2-) + N-acetylneuraminosyl-D-galactosyl-N-acetyl-D-galactosaminyl-(N-acetylneuraminosyl)-D-galactosyl-D-glucosylceramide dianion <-> CMP + GT1b + proton  (cytosol)
   Genes: SEE18569_RS16910 or WP_000348077.1

5. Sialidase, Cytosol (Neu2)
   GT1b + Water -> N-acetylneuraminate + GD1b  (cytosol)
   Genes: SEE18569_RS00295
   MetaNetX MNXR85310

Genes: WP_000348077.1, SEE18569_RS16910, SEE18569_RS00295